One subsystem of Lactobacillus casei strain B900021 (Tjmoutinho/Lactobacillus), a genome-scale metabolic model of Lacticaseibacillus casei: 5 reactions and 7 genes.
The model file names no subsystems; reactions are grouped by the subsystem or pathway that their identifiers have in BiGG, VMH, KEGG or MetaCyc, so a group may be only a fragment of its pathway.

1. Glutathione:hydrogen-peroxide oxidoreductase, EC 1.11.1.9
   H2O2 + 2 GSH -> 2 H2O + Oxidized glutathione  (cytosol)
   Genes: 1582__SBML_DOTPSBML_DOT__peg_._114 or 1582__SBML_DOTPSBML_DOT__peg_._114

2. Thiosulfate:thiol sulfurtransferase, EC 2.8.1.3
   2 GSH + H2S2O3 <-> H+ + Sulfite + Oxidized glutathione + H2S  (cytosol)
   Genes: 1582__SBML_DOTPSBML_DOT__peg_._323

3. glutathione gamma-glutamylaminopeptidase, EC 2.3.2.2, 3.4.19.13
   H2O + GSH <-> L-Glutamate + Cys-Gly  (cytosol)
   Genes: 1582__SBML_DOTPSBML_DOT__peg_._1457

4. L-Glutamate:L-cysteine gamma-ligase (ADP-forming), EC 6.3.2.2
   ATP + L-Glutamate + L-Cysteine -> ADP + Phosphate + H+ + gamma-Glutamylcysteine  (cytosol)
   Genes: 1582__SBML_DOTPSBML_DOT__peg_._2988

5. L-cysteinylglycine dipeptidase, EC 3.4.11.1, 3.4.11.2, 3.4.11.23
   H2O + Cys-Gly <-> Glycine + L-Cysteine  (cytosol)
   Genes: 1582__SBML_DOTPSBML_DOT__peg_._1377 or (1582__SBML_DOTPSBML_DOT__peg_._1792 or 1582__SBML_DOTPSBML_DOT__peg_._2844)

Subsystem: Glutathione metabolism